One subsystem of Path2Models BMID000000141484, a genome-scale metabolic model of Sulfolobus acidocaldarius (strain ATCC 33909 / DSM 639 / JCM 8929 / NBRC 15157 / NCIMB 11770): 6 reactions and 16 genes.
The model assigns no subsystems; reactions are grouped by the KEGG pathway of their KEGG reaction, so a group may be only a fragment of its pathway. Arrows are two-way because the pipeline did not curate directions.

- CoA + acetoacetyl-CoA(4-) ⇌ 2 acetyl-CoA(4-) in the intracellular. Acetyl-CoA:acetyl-CoA C-acetyltransferase (EC 2.3.1.16, 2.3.1.9), encoded by SACI_RS04600 or SACI_RS05310 or SACI_RS05345 or SACI_RS06510 or SACI_RS10680 or SACI_RS10790 or SACI_RS10795 or SACI_RS11070. KEGG R00238.
- H2O + crotonoyl-CoA(4-) ⇌ (S)-3-hydroxybutanoyl-CoA(4-) in the intracellular. (S)-3-Hydroxybutanoyl-CoA hydro-lyase (EC 4.2.1.-, 4.2.1.116, 4.2.1.17, 4.2.1.55), encoded by SACI_RS05285 or MetaCyc_GH9J_2023_MONOMER or MetaCyc_GH9J_2242_MONOMER. KEGG R03026.
- H(+) + NADH(2-) + acetoacetyl-CoA(4-) ⇌ (S)-3-hydroxybutanoyl-CoA(4-) + NAD(+) in the intracellular. (S)-3-Hydroxybutanoyl-CoA:NAD+ oxidoreductase (EC 1.1.1.157, 1.1.1.211, 1.1.1.35), encoded by SACI_RS05285 or SACI_RS05150. KEGG R01975.
- H2O + indole-3-acetaldehyde + NAD(+) ⇌ 2 H(+) + NADH(2-) + indole-3-acetate in the intracellular. Indole-3-acetaldehyde:NAD+ oxidoreductase (EC 1.2.1.3), encoded by SACI_RS08120 or SACI_RS08920 or SACI_RS09350 or MetaCyc_GH9J_1669_MONOMER. KEGG R02678.
- 2 H(+) + NADH(2-) + (5-hydroxyindol-3-yl)acetate ⇌ (5-hydroxyindol-3-yl)acetaldehyde + H2O + NAD(+) in the intracellular. 5-Hydroxyindoleacetaldehyde:NAD+ oxidoreductase (EC 1.2.1.3), encoded by SACI_RS08120 or SACI_RS08920 or SACI_RS09350 or MetaCyc_GH9J_1669_MONOMER. KEGG R04903.
- H(+) + (5-hydroxyindol-3-yl)acetate + hydrogen peroxide ⇌ (5-hydroxyindol-3-yl)acetaldehyde + H2O + dioxygen in the intracellular. 5-hydroxyindoleacetaldehyde:oxygen oxidoreductase (EC 1.2.3.1), encoded by SACI_RS08120 or SACI_RS08920 or SACI_RS09350. KEGG R04904.

Subsystem: Tryptophan metabolism